Clostridium_innocuum_HFG2 (aitorres2/Analysis-of-Metabolic-Interactions-in-a-Synthetic-Consortium-Including-Butyrogenic-Gut-Microbes): S-adenosyl-L-methionine salvage I
Organism: [Clostridium] innocuum
5 reactions and 4 genes.

1. Methylthioadenosine methylthioribohydrolase, EC 3.2.2.9, 3.2.2.16
   H2O + 5-Methylthioadenosine <=> Adenine + 5-Methylthio-D-ribose  (cytosol)
   Genes: contig_11_113952_112330 or contig_7_175321_174710

2. 5-Methyltetrahydropteroyltri-L-glutamate:L-homocysteine S-methyltransferase, EC 2.1.1.14
   Homocysteine + 5-Methyltetrahydropteroyltri-L-glutamate => L-Methionine + Tetrahydropteroyltri-L-glutamate  (cytosol)

3. ATP:L-methionine S-adenosyltransferase, EC 2.5.1.6, 2.4.2.13
   H2O + ATP + L-Methionine => PPi + Phosphate + H+ + S-Adenosyl-L-methionine  (cytosol)
   Genes: contig_35_55028_53955 or contig_56_32808_31654

4. 5-methyltetrahydropteroyltri-L-glutamate:L-selenohomocysteine Se-methyltransferase, EC 2.1.1.14
   5-Methyltetrahydropteroyltri-L-glutamate + Selenohomocysteine <=> Tetrahydropteroyltri-L-glutamate + Selenomethionine  (cytosol)

5. ATP:L-selenomethione S-adenosyltransferase, EC 2.5.1.6, 2.4.2.13
   H2O + ATP + Selenomethionine => PPi + Phosphate + H+ + Se-Adenosylselenomethionine  (cytosol)
   Genes: contig_35_55028_53955 or contig_56_32808_31654

Genes: contig_35_55028_53955, contig_56_32808_31654, contig_11_113952_112330, contig_7_175321_174710